One subsystem of AGORA2 Enterococcus faecalis Merz192, a genome-scale metabolic model of Enterococcus faecalis Merz192, version 2.01: 11 reactions and 13 genes.

reaction | equation | compartment | EC | gene rule | PMID
3-deoxy-D-arabino-heptulosonate 7-phosphate synthetase | D-Erythrose 4-phosphate + Water + Phosphoenolpyruvate → 2-Dehydro-3-deoxy-D-arabino-heptonate 7-phosphate + hydrogenphosphate | cytosol | 4.1.2.15 | WU5_RS13515 and unknown genes | -
3-dehydroquinate synthase | 2-Dehydro-3-deoxy-D-arabino-heptonate 7-phosphate → 3-Dehydroquinate + hydrogenphosphate | cytosol | 4.2.3.4 | WU5_RS13520 | -
3-dehydroquinate dehydratase, irreversible | 3-Dehydroquinate → 3-Dehydroshikimate + Water | cytosol | 4.2.1.10 | WU5_RS14320 | -
shikimate dehydrogenase | 3-Dehydroshikimate + proton + Nicotinamide adenine dinucleotide phosphate - reduced ⇌ Nicotinamide adenine dinucleotide phosphate + Shikimate | cytosol | 1.1.1.25 | WU5_RS13510 | -
shikimate kinase | ATP + Shikimate → ADP + proton + Shikimate 5-phosphate | cytosol | 2.7.1.71 | 1169248.3.1473_1.peg | -
3-phosphoshikimate 1-carboxyvinyltransferase | Phosphoenolpyruvate + Shikimate 5-phosphate ⇌ 5-O-(1-Carboxyvinyl)-3-phosphoshikimate + hydrogenphosphate | cytosol | 2.5.1.19 | 1169248.3.1472.peg | -
chorismate synthase | 5-O-(1-Carboxyvinyl)-3-phosphoshikimate → chorismate + hydrogenphosphate | cytosol | 4.2.3.5 | 1169248.3.1470.peg | -
chorismate mutase | chorismate → Prephenate | cytosol | 5.4.99.5 | 1169248.3.249_10.peg or 1169248.3.2605_10.peg | -
L-arogenate:2-oxoglutarate aminotransferase | L-Arogenate + Oxaloacetate ⇌ L-aspartate + Prephenate | cytosol | 2.6.1.57 | 1169248.3.153_21.peg or 1169248.3.2033_21.peg or 1169248.3.811_21.peg | -
prephenate dehydratase | proton + Prephenate → Carbon dioxide + Water + keto-phenylpyruvate | cytosol | 4.2.1.51 | 1169248.3.1474_13.peg | -
Phenylalanine Transaminase | 2-Oxoglutarate + L-phenylalanine ⇌ L-glutamate + keto-phenylpyruvate | cytosol | 2.6.1.1, 2.6.1.42, 2.6.1.5, 2.6.1.57, 2.6.1.58, 2.6.1.9 | 1169248.3.153_21.peg or 1169248.3.2033_21.peg or 1169248.3.811_21.peg | -

Subsystem: Phenylalanine metabolism